AAA028E20Balanced (celawson87/reverseEcology), a genome-scale metabolic model of an organism or community that the file does not name: subsystems with one or two reactions (part 1 of 2)

- L-Threonine <-> Acetaldehyde + Glycine in the cytoplasm. L-Threonine acetaldehyde-lyase (EC 4.1.2.5), encoded by AAA028E20_AnnotatedGenome.CDS.1027.
Subsystem: Threonine degradation|Glycine Biosynthesis

- ATP + D-Lyxulose <-> D-Xylulose5-phosphate + ADP in the cytoplasm. ATP:D-xylulose 5-phosphotransferase (EC 2.7.1.17), encoded by AAA028E20_AnnotatedGenome.CDS.1023.
Subsystem: Xylose utilization|Ribitol, Xylitol, Arabitol, Mannitol and Sorbitol utilization|Sugar utilization in Thermotogales

- D-Glucosamine1-phosphate + Acetyl-CoA -> CoA + H+ + N-Acetyl-D-glucosamine1-phosphate in the cytoplasm. Acetyl-CoA:D-glucosamine-1-phosphate N-acetyltransferase (EC 2.3.1.157, 2.3.1.4), encoded by AAA028E20_AnnotatedGenome.CDS.1267 and AAA028E20_AnnotatedGenome.CDS.1267.
Subsystem: Peptidoglycan Biosynthesis|UDP-N-acetylmuramate from Fructose-6-phosphate Biosynthesis|Sialic Acid Metabolism

- O-Acetyl-L-homoserine + H2S2O3 + trdrd -> trdox + Homocysteine + Sulfite + Acetate in the cytoplasm. O-Acetyl-L-homoserine acetate-lyase (adding methanethiol) (EC 2.5.1.49), encoded by AAA028E20_AnnotatedGenome.CDS.1424.
- O-Acetyl-L-homoserine + H2S -> H+ + Homocysteine + Acetate in the cytoplasm. O-Acetyl-L-homoserine acetate-lyase (adding methanethiol) (EC 2.5.1.49, 4.2.99.8, 4.2.99.10), encoded by AAA028E20_AnnotatedGenome.CDS.1424.
Subsystem: Sulfate assimilation|Methionine Biosynthesis

- H+ + H2O + met-L-ala-L <-> L-Methionine + L-Alanine in the cytoplasm. aminopeptidase, encoded by AAA028E20_AnnotatedGenome.CDS.1297.
Subsystem: Dehydrogenase complexes|Protein degradation

- ATP + 4--cytidine5-diphospho-2-C-methyl-D-erythritol <-> ADP + 2-phospho-4--cytidine5-diphospho-2-C-methyl-D-erythritol in the cytoplasm. ATP: 4-(Cytidine 5'-diphospho)-2-C-methyl-D-erythritol (EC 2.7.1.148), encoded by AAA028E20_AnnotatedGenome.CDS.1268.
- 2-phospho-4--cytidine5-diphospho-2-C-methyl-D-erythritol <-> 2-C-methyl-D-erythritol2-4-cyclodiphosphate + CMP in the cytoplasm. 2-Phospho-4-(cytidine 5'-diphospho)-2-C-methyl-D-erythritol (EC 4.6.1.12), encoded by AAA028E20_AnnotatedGenome.CDS.1731.
Subsystem: polyprenyl synthesis|Nonmevalonate Branch of Isoprenoid Biosynthesis|Isoprenoid Biosynthesis

- H2O + LACT <-> D-Glucose + Galactose in the cytoplasm. Lactose galactohydrolase (EC 3.2.1.108, 3.2.1.23), encoded by AAA028E20_AnnotatedGenome.CDS.1727.
Subsystem: Lactose and Galactose Uptake and Utilization|Galactosylceramide and Sulfatide metabolism

- (S)-3-Hydroxybutyryl-CoA <-> (R)-3-Hydroxybutanoyl-CoA in the cytoplasm. (S)-3-Hydroxybutanoyl-CoA 3-epimerase (EC 5.1.2.3), encoded by AAA028E20_AnnotatedGenome.CDS.1692.
Subsystem: Acetyl-CoA fermentation to Butyrate|n-Phenylalkanoic acid degradation|Polyhydroxybutyrate metabolism

- H2O + L-histidinol-phosphate -> H+ + Phosphate + L-Histidinol in the cytoplasm. L-Histidinol-phosphate phosphohydrolase (EC 3.1.3.15), encoded by AAA028E20_AnnotatedGenome.CDS.1498.
- PPi + Phosphoribosyl-ATP -> ATP + PRPP in the cytoplasm. 1-(5-Phospho-D-ribosyl)-ATP:pyrophosphate phosphoribosyl-transferase (EC 2.4.2.17), encoded by AAA028E20_AnnotatedGenome.CDS.1111.
Subsystem: Histidine Biosynthesis

- NADH [cytoplasm] + NADP [cytoplasm] + 2 H+ [extracellular] <-> 2 H+ [cytoplasm] + NAD [cytoplasm] + NADPH [cytoplasm]. NAD(P) transhydrogenase (EC 1.6.1.1), encoded by AAA028E20_AnnotatedGenome.CDS.980 and (AAA028E20_AnnotatedGenome.CDS.978 or AAA028E20_AnnotatedGenome.CDS.979).
- NAD + NADPH <-> NADH + NADP in the cytoplasm. NADPH:NAD+ oxidoreductase (B-specific) (EC 1.6.1.1, 1.6.1.2), encoded by (AAA028E20_AnnotatedGenome.CDS.978 or AAA028E20_AnnotatedGenome.CDS.979) or AAA028E20_AnnotatedGenome.CDS.980.
Subsystem: Phosphate metabolism|NAD and NADP cofactor biosynthesis global

- NAD + L-Malate <-> H+ + NADH + Oxaloacetate in the cytoplasm. (S)-malate:NAD+ oxidoreductase (EC 1.1.1.37), encoded by AAA028E20_AnnotatedGenome.CDS.1633.
Subsystem: Glyoxylate bypass

- 2 6-7-Dimethyl-8--1-D-ribityllumazine -> 4--1-D-Ribitylamino-5-aminouracil + Riboflavin in the cytoplasm. 6,7-Dimethyl-8-(1-D-ribityl)lumazine:6,7-dimethyl-8-(1-D-ribityl) (EC 2.5.1.9), encoded by AAA028E20_AnnotatedGenome.CDS.1767.
Subsystem: riboflavin to FAD|Riboflavin, FMN and FAD metabolism

- Chorismate <-> Isochorismate in the cytoplasm. Chorismate hydroxymutase (EC 5.4.4.2, 5.4.99.6), encoded by AAA028E20_AnnotatedGenome.CDS.1399 or AAA028E20_AnnotatedGenome.CDS.1399.
Subsystem: Menaquinone and Phylloquinone Biosynthesis|Siderophore enterobactin biosynthesis and ferric enterbactin transport

- H+ + Glyceraldehyde3-phosphate + Pyruvate -> CO2 + 1-deoxy-D-xylulose5-phosphate in the cytoplasm. 1-Deoxy-D-xylulose-5-phosphate pyruvate-lyase (carboxylating) (EC 2.2.1.7), encoded by AAA028E20_AnnotatedGenome.CDS.1691.
Subsystem: Nonmevalonate Branch of Isoprenoid Biosynthesis|Pyridoxin (Vitamin B6) Biosynthesis|Isoprenoid Biosynthesis

- 2-Phospho-D-glycerate <-> H2O + Phosphoenolpyruvate in the cytoplasm. 2-Phospho-D-glycerate hydro-lyase (EC 4.2.1.11), encoded by AAA028E20_AnnotatedGenome.CDS.1259.
Subsystem: Dehydrogenase complexes|Glycolysis and Gluconeogenesis, including Archaeal enzymes|Glycolysis and Gluconeogenesis|Entner-Doudoroff Pathway|Serine-glyoxylate cycle

- NAD + L-Proline <-> H+ + NADH + 1-Pyrroline-5-carboxylate in the cytoplasm. L-Proline:NAD+ 5-oxidoreductase (EC 1.5.1.2), encoded by AAA028E20_AnnotatedGenome.CDS.1203.
- NADP + L-Proline <-> H+ + NADPH + 1-Pyrroline-5-carboxylate in the cytoplasm. L-Proline:NADP+ 5-oxidoreductase (EC 1.5.1.2), encoded by AAA028E20_AnnotatedGenome.CDS.1203.
Subsystem: Proline Synthesis|A Hypothetical Protein Related to Proline Metabolism|Proline, 4-hydroxyproline uptake and utilization

- NAD + 3-Phosphoglycerate <-> H+ + NADH + 3-Phosphonooxypyruvate in the cytoplasm. 3-Phospho-D-glycerate:NAD+ 2-oxidoreductase (EC 1.1.1.95), encoded by AAA028E20_AnnotatedGenome.CDS.1505 or AAA028E20_AnnotatedGenome.CDS.1353 or AAA028E20_AnnotatedGenome.CDS.294 or AAA028E20_AnnotatedGenome.CDS.1181 or AAA028E20_AnnotatedGenome.CDS.1516.
Subsystem: Glycine and Serine Utilization|Serine Biosynthesis|Pyridoxin (Vitamin B6) Biosynthesis

- Peptidoglycan polymer (n-1 subunits) + Undecaprenyl-diphospho-N-acetylmuramoyl--N-acetylglucosamine-L-ala-D-glu-meso-2-6-diaminopimeloyl-D-ala-D-ala <-> Bactoprenyl diphosphate + Peptidoglycan polymer (n subunits) in the cytoplasm. Peptidoglycan subunit synthesis, encoded by AAA028E20_AnnotatedGenome.CDS.1555.
Subsystem: Peptidoglycan Biosynthesis|Type IV pilus|Peptidoglycan Biosynthesis 2

- D-Mannose1-phosphate + GDP <-> H+ + Phosphate + GDP-mannose in the cytoplasm. GDP:D-mannose-1-phosphate guanylyltransferase (EC 2.7.7.22), encoded by AAA028E20_AnnotatedGenome.CDS.1165.
Subsystem: Alginate metabolism|Mannose Metabolism|Perosamine Synthesis Vibrio

- ATP [cytoplasm] + H2O [cytoplasm] + Sulfate [extracellular] -> ADP [cytoplasm] + H+ [cytoplasm] + Phosphate [cytoplasm] + Sulfate [cytoplasm]. Sulfate-ABC transport (EC 3.6.3.25), encoded by unknown gene and AAA028E20_AnnotatedGenome.CDS.1086 and unknown genes.
- ATP [cytoplasm] + H2O [cytoplasm] + H2S2O3 [extracellular] -> ADP [cytoplasm] + H+ [cytoplasm] + H2S2O3 [cytoplasm] + Phosphate [cytoplasm]. Thiosulfate-ABC transport (EC 3.6.3.25, 7.3.2.d), encoded by AAA028E20_AnnotatedGenome.CDS.1086.
Subsystem: Inorganic Sulfur Assimilation|Cysteine Biosynthesis

- L-Glutamate <-> D-Glutamate in the cytoplasm. L-Glutamate racemase (EC 5.1.1.3), encoded by AAA028E20_AnnotatedGenome.CDS.972.
Subsystem: Peptidoglycan Biosynthesis|Poly-gamma-glutamate biosynthesis|Peptidoglycan Biosynthesis 2|Glutamine, Glutamate, Aspartate and Asparagine Biosynthesis

- L-Aspartate + Carbamoylphosphate -> 2 H+ + Phosphate + N-Carbamoyl-L-aspartate in the cytoplasm. Carbamoyl-phosphate:L-aspartate carbamoyltransferase (EC 2.1.3.2), encoded by AAA028E20_AnnotatedGenome.CDS.1128.
- H+ + Orotidylic acid -> CO2 + UMP in the cytoplasm. Orotidine-5'-phosphate carboxy-lyase (EC 4.1.1.23), encoded by AAA028E20_AnnotatedGenome.CDS.1122.
Subsystem: De Novo Pyrimidine Synthesis

- H2O + Phosphoribosyl-ATP -> PPi + Phosphoribosyl-AMP in the cytoplasm. Phosphoribosyl-ATP pyrophosphohydrolase (EC 3.6.1.31), encoded by AAA028E20_AnnotatedGenome.CDS.1112 and unknown gene.
- H2O + Phosphoribosyl-AMP <-> phosphoribosylformiminoaicar-phosphate in the cytoplasm. 1-(5-phospho-D-ribosyl)-AMP 1,6-hydrolase (EC 3.5.4.19), encoded by AAA028E20_AnnotatedGenome.CDS.1112 and unknown gene.
Subsystem: YgfZ|Histidine Biosynthesis|Zinc regulated enzymes

- D-Altronate -> H2O + 2-keto-3-deoxygluconate in the cytoplasm. D-Altronate hydro-lyase (EC 4.2.1.7), encoded by AAA028E20_AnnotatedGenome.CDS.1354.
Subsystem: D-Galacturonate Utilization|Entner-Doudoroff Pathway

- H+ [extracellular] + K+ [cytoplasm] <-> H+ [cytoplasm] + K+ [extracellular]. potassium transport out via proton antiport (EC 2.A.37.-.-), encoded by AAA028E20_AnnotatedGenome.CDS.1687 or AAA028E20_AnnotatedGenome.CDS.1688.
Subsystem: Hyperosmotic potassium uptake|Potassium homeostasis

- ATP + D-fructose-6-phosphate <-> ADP + D-fructose-1,6-bisphosphate in the cytoplasm. ATP:D-fructose-6-phosphate 1-phosphotransferase (EC 2.7.1.11), encoded by AAA028E20_AnnotatedGenome.CDS.1024.
- ATP + Sedoheptulose7-phosphate <-> ADP + Sedoheptulose 1,7-bisphosphate in the cytoplasm. ATP:Sedoheptulose 7-phosphate 1-phosphotransferase (EC 2.7.1.11), encoded by AAA028E20_AnnotatedGenome.CDS.1024.
Subsystem: Glycolysis and Gluconeogenesis, including Archaeal enzymes|Hexitol degradation|N-Acetyl-Galactosamine and Galactosamine Utilization|Glycolysis and Gluconeogenesis|D-Tagatose and Galactitol Utilization

- NADP + 5-Methyltetrahydrofolate <-> H+ + NADPH + 5-10-Methylenetetrahydrofolate in the cytoplasm. 5-methyltetrahydrofolate:NADP+ oxidoreductase (EC 1.5.1.20, 1.7.99.5), encoded by AAA028E20_AnnotatedGenome.CDS.1036.
- NAD + 5-Methyltetrahydrofolate <-> H+ + NADH + 5-10-Methylenetetrahydrofolate in the cytoplasm. 5-methyltetrahydrofolate:NAD+ oxidoreductase (EC 1.5.1.20), encoded by AAA028E20_AnnotatedGenome.CDS.1036.
Subsystem: YgfZ|Methionine Biosynthesis|5-FCL-like protein|Acetyl-CoA pathway of CO2 fixation|One-carbon metabolism by tetrahydropterines|Serine-glyoxylate cycle

- Isopentenyldiphosphate + Farnesyldiphosphate -> PPi + Geranylgeranyl diphosphate in the cytoplasm. trans,trans-Farnesyl-diphosphate:isopentenyl-diphosphate (EC 2.5.1.29), encoded by AAA028E20_AnnotatedGenome.CDS.1383 or AAA028E20_AnnotatedGenome.CDS.1035.
Subsystem: Archaeal lipids|Carotenoids|Polyprenyl Diphosphate Biosynthesis

- 2,3-Dihydroxy-isovalerate -> H2O + 3-Methyl-2-oxobutanoate in the cytoplasm. 2,3-Dihydroxy-3-methylbutanoate hydro-lyase (EC 4.2.1.9), encoded by AAA028E20_AnnotatedGenome.CDS.1835.
- 2,3-Dihydroxy-3-methylvalerate -> H2O + 3MOP in the cytoplasm. 2 3 Dihydroxy 3 methylpentanoate hydro lyase (EC 4.2.1.9), encoded by AAA028E20_AnnotatedGenome.CDS.1835.
Subsystem: Branched-Chain Amino Acid Biosynthesis

- H2O + O-Phospho-L-homoserine -> L-Threonine + H+ + Phosphate in the cytoplasm. O-Phospho-L-homoserine phospho-lyase (adding water) (EC 4.2.3.1, 4.2.99.2), encoded by AAA028E20_AnnotatedGenome.CDS.954.
- H2O + 4-(Phosphonooxy)-threonine -> H+ + Phosphate + 4-Hydroxy-L-threonine in the cytoplasm. O-Phospho-4-hydroxy-L-threonine phospho-lyase (adding water) (EC 4.2.3.1), encoded by AAA028E20_AnnotatedGenome.CDS.954.
Subsystem: Threonine and Homoserine Biosynthesis

- D-fructose-6-phosphate + L-Glutamine <-> L-Glutamate + D-Glucosamine phosphate in the cytoplasm. L-Glutamine:D-fructose-6-phosphate aminotransferase (hexose (EC 2.6.1.16), encoded by AAA028E20_AnnotatedGenome.CDS.1660 or AAA028E20_AnnotatedGenome.CDS.1448.
Subsystem: UDP-N-acetylmuramate from Fructose-6-phosphate Biosynthesis|Formaldehyde assimilation: Ribulose monophosphate pathway|Sialic Acid Metabolism

- L-Aspartate + 2-Oxoglutarate <-> Oxaloacetate + L-Glutamate in the cytoplasm. L-Aspartate:2-oxoglutarate aminotransferase (EC 2.6.1.1), encoded by AAA028E20_AnnotatedGenome.CDS.1337.
- 2-Oxoglutarate + 4-Hydroxy-L-glutamate <-> L-Glutamate + 4-Hydroxy-2-oxoglutarate in the cytoplasm. 4-Hydroxy-L-glutamate:2-oxoglutarate aminotransferase (EC 2.6.1.23, 2.6.1.1), encoded by AAA028E20_AnnotatedGenome.CDS.1337.
Subsystem: Threonine and Homoserine Biosynthesis|Phenylalanine synthesis|Proline, 4-hydroxyproline uptake and utilization|Aminotransferases:Aromatic Pathway and More, A work in progress|Glutamine, Glutamate, Aspartate and Asparagine Biosynthesis

- 10-Formyltetrahydrofolate + AICAR <-> Tetrahydrofolate + FAICAR in the cytoplasm. 10-Formyltetrahydrofolate:5'-phosphoribosyl-5-amino-4- (EC 2.1.2.3), encoded by AAA028E20_AnnotatedGenome.CDS.1636 and AAA028E20_AnnotatedGenome.CDS.1636.
- H2O + IMP <-> FAICAR in the cytoplasm. IMP 1,2-hydrolase (decyclizing) (EC 3.5.4.10), encoded by AAA028E20_AnnotatedGenome.CDS.1636 and AAA028E20_AnnotatedGenome.CDS.1636.
Subsystem: De Novo Purine Biosynthesis

- LL-2,6-Diaminopimelate <-> meso-2,6-Diaminopimelate in the cytoplasm. LL-2,6-Diaminoheptanedioate 2-epimerase (EC 5.1.1.7), encoded by AAA028E20_AnnotatedGenome.CDS.1680.
- H+ + meso-2,6-Diaminopimelate -> CO2 + L-Lysine in the cytoplasm. meso-2,6-Diaminoheptanedioate carboxy-lyase (EC 4.1.1.20), encoded by AAA028E20_AnnotatedGenome.CDS.956.
Subsystem: Lysine Biosynthesis DAP Pathway

- H2O + (R)-S-Lactoylglutathione -> H+ + GSH + D-Lactate in the cytoplasm. S-(2-Hydroxyacyl)glutathione hydrolase (EC 3.1.2.6), encoded by AAA028E20_AnnotatedGenome.CDS.1144.
Subsystem: Methylglyoxal Metabolism|Glutathione-regulated potassium-efflux system and associated functions|Cobalt-zinc-cadmium resistance|Glutathione: Non-redox reactions

- L-Alanine <-> D-Alanine in the cytoplasm. L-Alanine racemase (EC 5.1.1.1), encoded by AAA028E20_AnnotatedGenome.CDS.1662.
Subsystem: Alanine biosynthesis|Pyruvate Alanine Serine Interconversions

- ATP + CoA + Propionate <-> ADP + Phosphate + Propionyl-CoA in the cytoplasm. Propanoate:CoA ligase (ADP-forming) (EC 6.2.1.13), encoded by unknown gene and AAA028E20_AnnotatedGenome.CDS.912.
Subsystem: Protein Acetylation and Deacetylation in Bacteria|Methylcitrate cycle|Propionate-CoA to Succinate Module

- ATP + GTP <-> AMP + Guanosine 5'-triphosphate,3'-diphosphate in the cytoplasm. ATP:GTP 3'-pyrophosphotransferase (EC 2.7.6.5), encoded by AAA028E20_AnnotatedGenome.CDS.1146.
Subsystem: Stringent Response, (p)ppGpp metabolism

- D-Ribulose5-phosphate <-> D-Xylulose5-phosphate in the cytoplasm. D-Ribulose-5-phosphate 3-epimerase (EC 5.1.3.1), encoded by AAA028E20_AnnotatedGenome.CDS.1113.
Subsystem: Calvin-Benson cycle|2-phosphoglycolate salvage|Pentose phosphate pathway

- 5-Dehydroquinate -> H2O + 3-Dehydroshikimate in the cytoplasm. 3-Dehydroquinate hydro-lyase (EC 4.2.1.10), encoded by AAA028E20_AnnotatedGenome.CDS.1133.
Subsystem: Common Pathway For Synthesis of Aromatic Compounds (DAHP synthase to chorismate)|Chorismate Synthesis|Quinate degradation

- Isocitrate <-> H2O + cis-Aconitate in the cytoplasm. isocitrate hydro-lyase (EC 4.2.1.3), encoded by unknown gene and AAA028E20_AnnotatedGenome.CDS.1690.
Subsystem: Biogenesis of c-type cytochromes|YgfZ|TCA Cycle|Glyoxylate bypass|Homogentisate pathway of aromatic compound degradation|Glyoxylate Synthesis|Propionate-CoA to Succinate Module|Serine-glyoxylate cycle

- H2O + dUTP -> PPi + dUMP in the cytoplasm. dUTP nucleotidohydrolase (EC 3.6.1.19, 3.6.1.23), encoded by AAA028E20_AnnotatedGenome.CDS.1685.
Subsystem: Folate Biosynthesis|Folate Biosynthesis (Phoenix Copy)|Nucleoside triphosphate pyrophosphohydrolase MazG

- 6 H+ [cytoplasm] + 0.5 O2 [cytoplasm] + 2 Cytochrome c2+ [cytoplasm] <-> H2O [cytoplasm] + 4 H+ [extracellular] + 2 Cytochrome c3+ [cytoplasm]. cytochrome-c oxidase (H+/e- = 2) (EC 1.9.3.1, 1.9.3.1), encoded by unknown gene and AAA028E20_AnnotatedGenome.CDS.1172 and AAA028E20_AnnotatedGenome.CDS.1179 and unknown gene.
- 4 H+ + O2 + 4 Cytochrome c2+ <-> 2 H2O + 4 Cytochrome c3+ in the cytoplasm. Ferrocytochrome-c:oxygen oxidoreductase (EC 1.9.3.1), encoded by AAA028E20_AnnotatedGenome.CDS.1179 or AAA028E20_AnnotatedGenome.CDS.1172.
Subsystem: Terminal cytochrome C oxidases|Terminal cytochrome C oxidases copy

- NADP + L-Malate -> NADPH + CO2 + Pyruvate in the cytoplasm. (S)-Malate:NADP+ oxidoreductase(oxaloacetate-decarboxylating) (EC 1.1.1.38, 1.1.1.39, 1.1.1.40, 4.1.1.3), encoded by AAA028E20_AnnotatedGenome.CDS.1795.
Subsystem: Pyruvate metabolism I: anaplerotic reactions, PEP

- ATP + Galactose <-> ADP + D-Galactose 1-phosphate in the cytoplasm. ATP:D-galactose 1-phosphotransferase (EC 2.7.1.6), encoded by AAA028E20_AnnotatedGenome.CDS.1605.
Subsystem: Lactose and Galactose Uptake and Utilization

- 2 H+ + Phosphate + Oxaloacetate <-> H2O + CO2 + Phosphoenolpyruvate in the cytoplasm. Orthophosphate:oxaloacetate carboxyl-lyase (phosphorylating) (EC 4.1.1.31), encoded by AAA028E20_AnnotatedGenome.CDS.1263.
Subsystem: Pyruvate metabolism I: anaplerotic reactions, PEP|Fermentations: Mixed acid|Serine-glyoxylate cycle

- UDP-N-acetylglucosamine <-> UDP-N-acetyl-D-galactosamine in the cytoplasm. UDP-N-acetyl-D-glucosamine 4-epimerase (EC 5.1.3.7), encoded by AAA028E20_AnnotatedGenome.CDS.1379.
- UDP-glucose <-> UDP-galactose in the cytoplasm. UDPglucose 4-epimerase (EC 5.1.3.2), encoded by AAA028E20_AnnotatedGenome.CDS.1379.
Subsystem: N-linked Glycosylation in Bacteria|Lactose and Galactose Uptake and Utilization|Lacto-N-Biose I and Galacto-N-Biose Metabolic Pathway|Rhamnose containing glycans|linker unit-arabinogalactan synthesis

- ATP + D-Ribose <-> ADP + ribose-5-phosphate in the cytoplasm. ATP:D-ribose 5-phosphotransferase (EC 2.7.1.15), encoded by AAA028E20_AnnotatedGenome.CDS.1004.
- ADP + deoxyribose-5-phosphate <-> ATP + Thyminose in the cytoplasm. Deoxyribokinase (EC 2.7.1.15), encoded by AAA028E20_AnnotatedGenome.CDS.1004.
Subsystem: Deoxyribose and Deoxynucleoside Catabolism|D-ribose utilization

- H+ + Prephenate -> H2O + CO2 + Phenylpyruvate in the cytoplasm. Prephenate hydro-lyase (decarboxylating) (EC 4.2.1.51, 4.2.1.91), encoded by AAA028E20_AnnotatedGenome.CDS.1587.
Subsystem: Phenylalanine and Tyrosine Branches from Chorismate

- NADP + Glycerol-3-phosphate <-> H+ + NADPH + Glycerone-phosphate in the cytoplasm. sn-Glycerol-3-phosphate:NADP+ 2-oxidoreductase (EC 1.1.1.261, 1.1.1.94), encoded by AAA028E20_AnnotatedGenome.CDS.1827 or AAA028E20_AnnotatedGenome.CDS.1828.
- NAD + Glycerol-3-phosphate <-> H+ + NADH + Glycerone-phosphate in the cytoplasm. sn-Glycerol-3-phosphate:NAD+ 2-oxidoreductase (EC 1.1.1.8, 1.1.1.94, 1.1.1.261), encoded by AAA028E20_AnnotatedGenome.CDS.1827 or AAA028E20_AnnotatedGenome.CDS.1828.
Subsystem: Glycerolipid and Glycerophospholipid Metabolism in Bacteria|Glutaredoxins|Glycerol and Glycerol-3-phosphate Uptake and Utilization

- PPi + UMP -> PRPP + Uracil in the cytoplasm. UMP:pyrophosphate phosphoribosyltransferase (EC 2.4.2.9), encoded by (AAA028E20_AnnotatedGenome.CDS.1796 or AAA028E20_AnnotatedGenome.CDS.1129) and AAA028E20_AnnotatedGenome.CDS.1129.
Subsystem: De Novo Pyrimidine Synthesis|pyrimidine conversions

- SAICAR <-> Fumarate + AICAR in the cytoplasm. 1-(5'-Phosphoribosyl)-5-amino-4-(N-succinocarboxamide)-imidazole (EC 4.3.2.2), encoded by AAA028E20_AnnotatedGenome.CDS.916.
- Adenylosuccinate <-> Fumarate + AMP in the cytoplasm. N6-(1,2-Dicarboxyethyl)AMP AMP-lyase (EC 4.3.2.2), encoded by AAA028E20_AnnotatedGenome.CDS.916.
Subsystem: De Novo Purine Biosynthesis|Purine conversions

- ATP + CoA + H+ + Acetoacetate -> PPi + AMP + Acetoacetyl-CoA in the cytoplasm. Acetoacetate:CoA ligase (AMP-forming) (EC 6.2.1.16), encoded by AAA028E20_AnnotatedGenome.CDS.1470.
Subsystem: Leucine Degradation and HMG-CoA Metabolism|Branched chain amino acid degradation regulons|Polyhydroxybutyrate metabolism|Pterin metabolism 3|HMG CoA Synthesis

- Chorismate + NH3 -> H+ + H2O + Pyruvate + Anthranilate in the cytoplasm. Chorismate pyruvate-lyase (amino-accepting) (EC 4.1.3.27), encoded by AAA028E20_AnnotatedGenome.CDS.1583 and unknown gene.
- Chorismate + L-Glutamine -> H+ + Pyruvate + L-Glutamate + Anthranilate in the cytoplasm. Chorismate pyruvate-lyase (amino-accepting) (EC 4.1.3.27), encoded by AAA028E20_AnnotatedGenome.CDS.1583 and unknown gene.
Subsystem: Pseudomonas quinolone signal PQS|Chorismate: Intermediate for synthesis of PAPA antibiotics, PABA, anthranilate, 3-hydroxyanthranilate and more.|Tryptophan synthesis

- H2O + 5-10-Methenyltetrahydrofolate <-> H+ + 10-Formyltetrahydrofolate in the cytoplasm. 5,10-Methenyltetrahydrofolate 5-hydrolase(decyclizing) (EC 3.5.4.9, 6.3.4.3), encoded by AAA028E20_AnnotatedGenome.CDS.1635 and AAA028E20_AnnotatedGenome.CDS.1635.
Subsystem: Folate Biosynthesis|Folate Biosynthesis (Phoenix Copy)|5-FCL-like protein|One-carbon metabolism by tetrahydropterines|Serine-glyoxylate cycle

- 2-Keto-3-deoxy-6-phosphogluconate <-> Glyceraldehyde3-phosphate + Pyruvate in the cytoplasm. 2-dehydro-3-deoxy-D-gluconate-6-phosphate (EC 4.1.2.14), encoded by (AAA028E20_AnnotatedGenome.CDS.1513 or AAA028E20_AnnotatedGenome.CDS.1358) and (AAA028E20_AnnotatedGenome.CDS.1513 or AAA028E20_AnnotatedGenome.CDS.1358).
- 4-Hydroxy-2-oxoglutarate <-> Glyoxalate + Pyruvate in the cytoplasm. 4-Hydroxy-2-oxoglutarate glyoxylate-lyase (EC 4.1.3.16, 4.1.1.3, 4.1.2.14), encoded by (AAA028E20_AnnotatedGenome.CDS.1513 or AAA028E20_AnnotatedGenome.CDS.1358) and (AAA028E20_AnnotatedGenome.CDS.1513 or AAA028E20_AnnotatedGenome.CDS.1358).
Subsystem: Proline, 4-hydroxyproline uptake and utilization|Glyoxylate bypass